One subsystem of Limosilactobacillus_frumenti_MAG_01__testmultiplegenomes.RAST.fbamodel (TheMEMOLab/SalmonMicrobialGenomeAtlas_SMGA), a genome-scale metabolic model of Limosilactobacillus frumenti: 9 reactions and 1 gene.
The model file names no subsystems; reactions are grouped by the subsystem or pathway that their identifiers have in BiGG, VMH, KEGG or MetaCyc, so a group may be only a fragment of its pathway.

1. Mevalonate NADP plus oxidoreductase CoA acylating, EC 1.1.1.34
   2 NADPH + 2 H+ + HMG-CoA -> 2 NADP + CoA + Mevalonic acid  (cytosol_0)
   Genes: Limosilactobacillus_frumenti_MAG_01__testmultiplegenomes.RAST.CDS.768

2. ATP:(R)-mevalonate 5-phosphotransferase, EC 2.7.1.36
   ATP + Mevalonic acid -> 5-phosphomevalonate + H+ + ADP  (cytosol_0)
   Genes: unknown gene

3. ATP:(R)-5-phosphomevalonate phosphotransferase, EC 2.7.4.2
   H+ + 5-phosphomevalonate + ATP -> 5-diphosphomevalonate + ADP  (cytosol_0)
   Genes: unknown gene

4. ATP R 5 diphosphomevalonate carboxy lyase adding ATP isopentenyl diphosphate forming, EC 4.1.1.33
   ATP + 5-diphosphomevalonate -> Isopentenyldiphosphate + Phosphate + ADP + CO2  (cytosol_0)
   Genes: unknown gene

5. 2E 6E farnesyl diphosphate isopentenyl diphosphate cistransferase adding 8 isopentenyl units, EC 2.5.1.31
   trans,trans,cis-Geranylgeranyl diphosphate + 7 Isopentenyldiphosphate -> 7 PPi + Bactoprenyl diphosphate + 7 H+  (cytosol_0)
   Genes: unknown gene

6. Isopentenyl-diphosphate delta3-delta2-isomerase, EC 5.3.3.2
   Isopentenyldiphosphate -> DMAPP  (cytosol_0)
   Genes: unknown gene

7. Dimethylallyl-diphosphate:isopentenyl-diphosphate, EC 2.5.1.1
   DMAPP + Isopentenyldiphosphate -> H+ + Geranyldiphosphate + PPi  (cytosol_0)
   Genes: unknown gene

8. Geranyl-diphosphate:isopentenyl-diphosphate geranyltrans-transferase, EC 2.5.1.10
   Isopentenyldiphosphate + Geranyldiphosphate -> PPi + Farnesyldiphosphate + H+  (cytosol_0)
   Genes: unknown gene

9. (2E,6E)-farnesyl-diphosphate:isopentenyl-diphosphate farnesyltranstransferase (adding 4 isopentenyl units), EC 2.5.1.30
   Farnesyldiphosphate + 4 Isopentenyldiphosphate -> 4 H+ + all-trans-Heptaprenyl diphosphate + 4 PPi  (cytosol_0)
   Genes: unknown gene

Subsystem: Terpenoid backbone biosynthesis